One subsystem of KBase model GCF_000092025.1, a genome-scale metabolic model of Agrobacterium fabrum str. C58: 6 reactions and 17 genes.
The model file names no subsystems; reactions are grouped by the subsystem or pathway that their identifiers have in BiGG, VMH, KEGG or MetaCyc, so a group may be only a fragment of its pathway.

1. 3-Oxopropanoate:NAD+ oxidoreductase (decarboxylating, CoA-acetylating), EC 1.2.1.18, 1.2.1.27
   NAD + CoA + 3-Oxopropanoate ⇌ NADH + CO2 + Acetyl-CoA  (cytosol)
   Genes: ATU_RS00980

2. L-Alanine:3-oxopropanoate aminotransferase, EC 2.6.1.18
   L-Alanine + 3-Oxopropanoate ⇌ Pyruvate + beta-Alanine  (cytosol)
   Genes: aptA and ATU_RS04975 and ATU_RS15250

3. 3-aminopropanal:NAD+ oxidoreductase, EC 1.2.1.-, 1.2.1.19, 1.2.1.3
   NADH + 2 H+ + beta-Alanine ⇌ H2O + NAD + 3-Aminopropanal  (cytosol)
   Genes: ATU_RS18455 and ATU_RS10445 and ATU_RS24995 and adh and ATU_RS18410 and ATU_RS15740 and ATU_RS19830 and ATU_RS22775

4. (R)-Pantoate:beta-alanine ligase (AMP-forming), EC 6.3.2.1
   ATP + beta-Alanine + Pantoate → PPi + AMP + 2 H+ + PAN  (cytosol)
   Genes: panC

5. 3-Hydroxypropionyl-CoA hydro-lyase, EC 4.2.1.116, 4.2.1.17
   3-Hydroxypropanoyl-CoA ⇌ H2O + Acrylyl-CoA  (cytosol)
   Genes: ATU_RS06995 and ATU_RS03610 and ATU_RS25535

6. L-aspartate 1-carboxy-lyase (beta-alanine-forming), EC 4.1.1.11, 4.1.1.15
   L-Aspartate + H+ → CO2 + beta-Alanine  (cytosol)
   Genes: ATU_RS17010

Genes: ATU_RS00980, aptA, ATU_RS04975, ATU_RS15250, ATU_RS06995, ATU_RS03610, ATU_RS25535, ATU_RS17010, ATU_RS18455, ATU_RS10445, ATU_RS24995, adh, ATU_RS18410, ATU_RS15740, ATU_RS19830, ATU_RS22775, panC

Subsystem: beta-Alanine metabolism